Pyruvate metabolism in Pseudomonas aeruginosa UCBPP-PA14
Subsystem of Pseudomonas aeruginosa UCBPP-PA14 (sidrho/Capstone-modeling), a genome-scale metabolic model of Pseudomonas aeruginosa UCBPP-PA14. It holds 17 reactions and 28 genes.

- H2O + NAD + Acetaldehyde => NADH + Acetate + 2 H+ in the default. Aldehyde dehydrogenase (acetaldehyde, NAD) (EC 1.2.1.3, 1.2.1.5), encoded by exaC [PA14_38840] or PA14_11810 or aldH [PA14_02680] or aldH [PA14_70140]. *JAB 06/27/14 - correct cofactor usage according to MetaCyc citation for P. putida
- ATP + Acetate + H+ <=> ADP + Acetylphosphate in the default. Acetate kinase (EC 2.7.2.1, 2.7.2.15), encoded by ackA [PA14_53470] or purT [PA14_15890] or ackA [PA14_53470].
- ATP + CoA + Acetate + H+ <=> PPi + AMP + Acetyl-CoA in the default. Acetyl-CoA synthetase (EC 6.2.1.1), encoded by PA14_31500 or acsB [PA14_62630] or acsA [PA14_52800].
- Acetyl-CoA + Carboxybiotin-carboxyl-carrier protein => Malonyl-CoA + Holo-[carboxylase] in the default. Acetyl-CoA:carbon-dioxide ligase (ADP-forming) (EC 6.4.1.2), encoded by accA [PA14_17270] and accB [PA14_64100] and accC [PA14_64110] and accD [PA14_23860]. *JAB 12/19/13 from iBsu1103: Bsu2917+Bsu2916, Bsu gene mappings are wrong (peg to locus tag is offset somewhere, but gene identifiers and start sequence location seems to match)
- NADP + D-glucose-6-phosphate <=> NADPH + H+ + 6-phospho-D-glucono-1-5-lactone in the default. Glucose 6-phosphate dehydrogenase (EC 1.1.1.49), encoded by zwf [PA14_23070] or zwf [PA14_71800]. *JAB 06/20/14 - zwf shows much higher cofactor binding specificity for NADP, but higher enzyme activity when NAD is bound, leaving as NADP only for now
- NAD + D-glucose-6-phosphate <=> NADH + H+ + 6-phospho-D-glucono-1-5-lactone in the default. glucose 6-phosphate dehydrogenase (NAD+) (EC 1.1.1.363), encoded by zwf [PA14_23070] or zwf [PA14_71800]. *DDP 2/17/20 - replaced rJB00276 with seed rxn10902. Same reaction *JAB 06/29/14 - zwf shows much higher cofactor binding specificity for NADP, but higher enzyme activity when NAD is bound; Fuhrer and Sauer show NAD cofactor activity in P. fluorescens and theorize that dual isozyme specificities may help correct redox balance - P. fluorescens and P. aeruginosa genes are nearly identical (not sure which might prefer NAD, but is suspected)
- H2O + NAD + L-Lactaldehyde <=> NADH + 2 H+ + L-Lactate in the default. lactaldehyde dehydrogenase (EC 1.2.1.21, 1.2.1.22), encoded by adhC [PA14_17400] or aldH [PA14_70140] or aldH [PA14_02680].
- NAD + L-Malate => NADH + CO2 + Pyruvate in the default. Malic enzyme (NAD) (EC 1.1.1.38, 1.1.1.39), encoded by maeB [PA14_66680] or sfcA [PA14_19190]. *JAB 06/26/14 - no evidence of NAD cofactor utilization (closing reaction) Closed in the default model.
- NAD + D-Lactate <=> NADH + Pyruvate + H+ in the default. D-lactate dehydrogenase (EC 1.1.1.28), encoded by ldhA [PA14_52270].
- Phosphate + AMP + Phosphoenolpyruvate + H+ <=> H2O + ATP + Pyruvate in the default. Pyruvate kinase (EC 2.7.1.40), encoded by pykA [PA14_56240] or pykF [PA14_45050]. *JAB 04/03/14 - made reversible to complete Entner-Doudoroff pathway, leaving rxn00147 forward only (synthase); * JCT 02/17/14 maybe this reaction is irreversible and rxn00147 is then responsible for the backward reaction?
- H2O + ATP + Pyruvate => Phosphate + AMP + Phosphoenolpyruvate + H+ in the default. Phosphoenolpyruvate synthase (EC 2.7.9.2), encoded by ppsA [PA14_41670]. *JAB 02/04/14 - reverted to rev for some reason, changed back to irrev based on MetaCyc directionality and inaccurate loops created with phosphoenolpyruvate carboxylyase and carboxykinase *JAB 01/18/14 - changed to irrev on comparison with J2315 model for peptidoglycan synthesis
- H2O + Pyruvate + Ubiquinone-8 => CO2 + Acetate + Ubiquinol-8 in the default. pyruvate oxidase (EC 1.2.5.1), encoded by poxB [PA14_69925]. *PY 06/11/14 Changed rightarrow to rightarrow *JAB 04/16/14 - fixed ub8 ref; JAB 01/28/14 - bounds were incorrect (forcing opposite, incorrect irreversibility)
- H2O + Pyruvate + Ubiquinone-9 => Ubiquinol-9 + CO2 + Acetate in the default. pyruvate oxidase (EC 1.2.5.1), encoded by PA14_37340 or poxB [PA14_69925]. *DDP 2/17/20 - replaced rJB00266 with seed rxn37076. Same reaction *PY 06/11/14 Changed rightarrow to rightarrow *JAB 04/16/14 - ub8gequb9 fix; JAB 01/28/14 - bounds were incorrect (forcing opposite, incorrect irreversibility)
- NADP + L-Malate => NADPH + CO2 + Pyruvate in the default. Malic enzyme (NADP) (EC 1.1.1.38, 1.1.1.39, 1.1.1.40, 4.1.1.3), encoded by maeB [PA14_66680] or sfcA [PA14_19190]. *DDP 06/16/20 changed to irreversible to resolve ATP generating loop *JAB 06/26/14 - experimental evidence of NADP cofactor utilization; *JCT 02/17/02 - changed to reversible
- FAD + L-Malate => Oxaloacetate + FADH2 in the default. (S)-Malate:(acceptor) oxidoreductase (EC 1.1.5.4, 1.1.99.16), encoded by mqoA [PA14_19470] or mqoB [PA14_61400]. No major changes, no match in BM
- Oxaloacetate + H+ => CO2 + Pyruvate in the default. Oxaloacetate decarboxylase (EC 1.1.1.38, 1.1.1.40, 4.1.1.3), encoded by oadA [PA14_71720] and accC [PA14_71740]. * JCT 02/17/14 added PA5436 to list of genes involved in this reaction
- (R)-S-Lactoylglutathione <=> GSH + 2-Oxopropanal in the default. Lactoylglutathione lyase (EC 4.4.1.5), encoded by gloA1 [PA14_18750] or gloA2 [PA14_55130] or gloA3 [PA14_67500].

Genes: exaC, PA14_11810, aldH, zwf, adhC, maeB, sfcA, ldhA, mqoA, mqoB, ackA, purT, PA14_31500, acsB, acsA, gloA1, gloA2, gloA3, pykA, pykF, oadA, accC, ppsA, accA, accB, accD, poxB, PA14_37340